One subsystem of Path2Models BMID000000140596, a genome-scale metabolic model of Olsenella uli (strain ATCC 49627 / DSM 7084 / CIP 109912 / JCM 12494 / VPI D76D-27C): 1 reaction and 1 gene.
The model assigns no subsystems; reactions are grouped by the KEGG pathway of their KEGG reaction, so a group may be only a fragment of its pathway. Arrows are two-way because the pipeline did not curate directions.

1. delta2-isopentenyl-diphosphate:tRNA isopentenyltransferase, EC 2.5.1.75, 2.5.1.8
   Dimethylallyl diphosphate + polynucleotide <-> diphosphate(3-) + tRNA containing 6-isopentenyladenosine  (intracellular)
   Genes: miaA

Subsystem: Zeatin biosynthesis